Methane metabolism in Corynebacterium glutamicum ATCC 13032
Subsystem of Corynebacterium glutamicum ATCC 13032 (ModelSEED/ProjectNotebooks), a genome-scale metabolic model of Corynebacterium glutamicum ATCC 13032. It holds 4 reactions and 4 genes.
The model file names no subsystems; reactions are grouped by the subsystem or pathway that their identifiers have in BiGG, VMH, KEGG or MetaCyc, so a group may be only a fragment of its pathway.

1. (2R)-O-phospho-3-sulfolactate sulfo-lyase (rxn07307), EC 4.4.1.19
   (2R)-Phosphosulfolactate ⇌ Phosphoenolpyruvate + Sulfite  (cytosol)
   Genes: peg_1381

2. D-Fructose-1,6-bisphosphate D-glyceraldehyde-3-phosphate-lyase (rxn00786), EC 4.1.2.13
   D-fructose-1,6-bisphosphate ⇌ Glyceraldehyde3-phosphate + Glycerone-phosphate  (cytosol)
   Genes: peg_1788

3. ATP:D-fructose-6-phosphate 1-phosphotransferase (rxn00545), EC 2.7.1.11
   D-fructose-6-phosphate + ATP ⇌ D-fructose-1,6-bisphosphate + ADP  (cytosol)
   Genes: peg_1203

4. D-Fructose-1,6-bisphosphate 1-phosphohydrolase (rxn00549), EC 3.1.3.11
   D-fructose-1,6-bisphosphate + H2O → D-fructose-6-phosphate + Phosphate + H+  (cytosol)
   Genes: peg_977

Genes: peg_1381, peg_1788, peg_1203, peg_977